Bacteroides_massiliensis_B846dnLKV334 (opencobra/cobratoolbox): Pyrimidine catabolism
Organism: Phocaeicola massiliensis
12 reactions and 11 genes.

1. dCMP deaminase (DCMPDA), EC 3.5.4.12
   Water + proton + dCMP <-> Ammonium + dUMP  (cytosol)
   Genes: g.29559.CDS.1006

2. 5'-nucleotidase (dUMP) (NTD1), EC 3.1.3.5, 3.1.3.89
   Water + dUMP -> hydrogenphosphate + Deoxyuridine  (cytosol)
   Genes: (g.29559.CDS.1592 or g.29559.CDS.1499) or g.29559.CDS.211

3. dCTP aminohydrolase (dUMP-forming) (DCTPAH)
   2 Water + dCTP -> Ammonium + Diphosphate + dUMP  (cytosol)
   Genes: g.29559.CDS.2292

4. dihydropyrimidinase (5,6-dihydrouracil) (DHPM1), EC 3.5.2.2
   Water + 5,6-dihydrouracil -> proton + N-carbamoyl-beta-alaninate  (cytosol)
   Genes: g.29559.CDS.1250 or g.29559.CDS.3303 or g.29559.CDS.1071

5. dihydropyrimidinase (dihydrothymine) (DHPM2), EC 3.5.2.2
   Water + 5,6-dihydrothymine -> proton + 3-Ureidoisobutyrate  (cytosol)
   Genes: g.29559.CDS.3303 or g.29559.CDS.1250 or g.29559.CDS.1071

6. dUTP diphosphatase (DUTPDP), EC 3.6.1.-, 3.6.1.23, 3.6.1.9
   Water + dUTP -> proton + Diphosphate + dUMP  (cytosol)
   Genes: g.29559.CDS.2773 or g.29559.CDS.3656

7. 5'-nucleotidase (UMP) (NTD2), EC 3.1.3.5
   Water + UMP -> hydrogenphosphate + Uridine  (cytosol)
   Genes: g.29559.CDS.1499 or g.29559.CDS.1592

8. 5'-nucleotidase (dCMP) (NTD3), EC 3.1.3.5, 3.1.3.89
   Water + dCMP -> hydrogenphosphate + Deoxycytidine  (cytosol)
   Genes: g.29559.CDS.1499 or g.29559.CDS.1592

9. deoxycytidine deaminase (DCYTD), EC 3.5.4.5
   Water + proton + Deoxycytidine -> Ammonium + Deoxyuridine  (cytosol)
   Genes: g.29559.CDS.2292 or g.29559.CDS.2111

10. 5'-nucleotidase (CMP) (NTD4), EC 3.1.3.5, 3.1.3.91
   Water + CMP -> hydrogenphosphate + Cytidine  (cytosol)
   Genes: g.29559.CDS.1592 or g.29559.CDS.1499

11. cytidine deaminase (CYTD), EC 3.5.4.5
   Water + proton + Cytidine -> Ammonium + Uridine  (cytosol)
   Genes: g.29559.CDS.2292 or g.29559.CDS.2111

12. 5'-nucleotidase (dTMP) (NTD5), EC 3.1.3.35, 3.1.3.5, 3.1.3.89
   Water + dTMP -> hydrogenphosphate + Thymidine  (cytosol)
   Genes: g.29559.CDS.1592 or g.29559.CDS.1499